Cardiolipin Biosynthesis CL(20:2(11Z,14Z)/16:0/20:2(11Z,14Z)/20:4(5Z,8Z,11Z,14Z)) (SMP0220717)

Organism: Homo sapiens
Category: Metabolite Pathway / Metabolic

Reactions among these elements
1. Dihydroxyacetone phosphate + NADH => Glycerol 3-phosphate + NAD; enzyme: Glycerol-3-phosphate dehydrogenase [NAD(+)], cytoplasmic (GPD1)
2. Eicosadienoyl-CoA + Glycerol 3-phosphate => Coenzyme A + LysoPA(20:2(11Z,14Z)/0:0); enzyme: Glycerol-3-phosphate acyltransferase (GPAM)

Proteins
Glycerol-3-phosphate dehydrogenase [NAD(+)], cytoplasmic (GPD1, P21695); 1-Acyl-sn-glycerol-3-phosphate acyltransferase epsilon (AGPAT5, Q9NUQ2); Phosphatidate cytidylyltransferase 2 (CDS2, O95674); CDP-diacylglycerol--glycerol-3-phosphate 3-phosphatidyltransferase, mitochondrial (PGS1, Q32NB8); Phosphatidylglycerophosphatase and protein-tyrosine phosphatase 1 (PTPMT1, Q8WUK0); Cardiolipin synthase (CRLS1, Q9UJA2); Glycerol-3-phosphate acyltransferase

Genes in the diagram
GPAM

Metabolites
Coenzyme A; Cytidine monophosphate; Cytidine triphosphate; Dihydroxyacetone phosphate; Eicosadienoyl-CoA; Glycerol 3-phosphate; Hydrogen Ion; LysoPA(20:2(11Z,14Z)/0:0); NAD; NADH; PA(20:2(11Z,14Z)/16:0); PG(16:0/16:0); Phosphate; Pyrophosphate; Water

Summary
Cardiolipin (CL) is an important component of the inner mitochondrial membrane where it constitutes about 20% of the total lipid composition. It is essential for the optimal function of numerous enzymes that are involved in mitochondrial energy metabolism (Wikipedia). Cardiolipin biosynthesis occurs mainly in the mitochondria, but there also exists an alternative synthesis route for CDP-diacylglycerol that takes place in the endoplasmic reticulum. This second route may supplement this pathway. All membrane-localized enzymes are coloured dark green in the image. First, dihydroxyacetone phosphate (or glycerone phosphate) from glycolysis is used by the cytosolic enzyme glycerol-3-phosphate dehydrogenase [NAD(+)] to synthesize sn-glycerol 3-phosphate. Second, the mitochondrial outer membrane enzyme glycerol-3-phosphate acyltransferase esterifies an acyl-group to the sn-1 position of sn-glycerol 3-phosphate to form 1-acyl-sn-glycerol 3-phosphate (lysophosphatidic acid or LPA). Third, the enzyme 1-acyl-sn-glycerol-3-phosphate acyltransferase converts LPA into phosphatidic acid (PA or 1,2-diacyl-sn-glycerol 3-phosphate) by esterifying an acyl-group to the sn-2 position of the glycerol backbone. PA is then transferred to the inner mitochondrial membrane to continue cardiolipin synthesis. Fourth, magnesium-dependent phosphatidate cytidylyltransferase catalyzes the conversion of PA into CDP-diacylglycerol. Fifth, CDP-diacylglycerol--glycerol-3-phosphate 3-phosphatidyltransferase synthesizes phosphatidylglycerophosphate (PGP). Sixth, phosphatidylglycerophosphatase and protein-tyrosine phosphatase dephosphorylates PGP to form phosphatidylglycerol (PG). Last, cardiolipin synthase catalyzes the synthesis of cardiolipin by transferring a phosphatidyl group from a second CDP-diacylglycerol to PG. It requires a divalent metal cation cofactor.

References
PMID 16678169, PMID 21173190, PMID 22409430, PMID 18238778, PMID 16460752, PMID 24549054, PMID 7772607, PMID 14702039, PMID 17974005